Organism: Pseudomonas aeruginosa
Category: Metabolite Pathway / Metabolic
Propagated by homology from SMP0001522

## Summary
Phospholipids are membrane components in P. aeruginosa. All phospholipids contain sn-glycerol-3-phosphate esterified with fatty acids at the sn-1 and sn-2 positions. The reaction starts from a glycerone phosphate (dihydroxyacetone phosphate) produced in glycolysis. The glycerone phosphate is transformed into an sn-glycerol 3-phosphate (glycerol 3 phosphate) by NADPH-driven glycerol-3-phosphate dehydrogenase. sn-Glycerol 3-phosphate is transformed to a 1-acyl-sn-glycerol 3-phosphate (lysophosphatidic acid). This can be achieved by an sn-glycerol-3-phosphate acyltransferase that interacts either with a long-chain acyl-CoA or with an acyl-[acp]. The 1-acyl-sn-glycerol 3-phosphate is transformed into a 1,2-diacyl-sn-glycerol 3-phosphate (phosphatidic acid) through a 1-acylglycerol-3-phosphate O-acyltransferase. This compound is then converted into a CPD-diacylglycerol through a CTP phosphatidate cytididyltransferase. CPD-diacylglycerol can be transformed either into an L-1-phosphatidylserine or an L-1-phosphatidylglycerol-phosphate through a phosphatidylserine synthase or a phosphatidylglycerophosphate synthase, respectively. The L-1-phosphatidylserine transforms into L-1-phosphatidylethanolamine through a phosphatidylserine decarboxylase. On the other hand, L-1-phosphatidylglycerol-phosphate gets transformed into an L-1-phosphatidyl-glycerol through a phosphatidylglycerophosphatase. These 2 products combine to produce a cardiolipin and an ethanolamine. The L-1 phosphatidyl-glycerol can also interact with cardiolipin synthase resulting in a glycerol and a cardiolipin.

## Proteins
Cardiolipin synthase A (clsA, B7V5T6); acyl-[acp]; Phosphatidylserine decarboxylase proenzyme (psd, A6VD70); Glycerol-3-phosphate acyltransferase (plsB, B7V2U0)

## Metabolites
9,10-Methylenetetradecanoyl-CoA; CDP-DG(14:0/15:0cycw5); CDP-DG(18:1(9Z)/15:0cycw5); CL(18:1(9Z)/15:0cycw5/14:0/15:0cycw5); Carbon dioxide; Coenzyme A; Cytidine monophosphate; Cytidine triphosphate; Dihydroxyacetone phosphate; Ethanolamine; Glycerol; Glycerol 3-phosphate; Hydrogen Ion; L-Serine; LPA(18:1(9Z)/0:0); NADP; NADPH; Oleoyl-CoA; PA(18:1(9Z)/15:0cycw5); PE(18:1(9Z)/15:0cycw5); PG(14:0/15:0cycw5); PG(18:1(9Z)/15:0cycw5); PGP(14:0/15:0cycw5); PS(18:1(9Z)/15:0cycw5); Phosphate; Pyrophosphate; Water; a holo-[acyl-carrier protein]

## Reactions and transport
1. Dihydroxyacetone phosphate + Hydrogen Ion + NADPH => NADP + Glycerol 3-phosphate; catalysed by glycerol-3-phosphate dehydrogenase (aerobic); EC 1.1.1.94
2. CDP-DG(14:0/15:0cycw5) + Glycerol 3-phosphate => Cytidine monophosphate + Hydrogen Ion + PGP(14:0/15:0cycw5); EC 2.7.8.5
3. Water + PGP(14:0/15:0cycw5) => PG(14:0/15:0cycw5) + Phosphate; catalysed by phosphatidylglycerophosphatase
4. PG(14:0/15:0cycw5) + PG(18:1(9Z)/15:0cycw5) => Glycerol + CL(18:1(9Z)/15:0cycw5/14:0/15:0cycw5); catalysed by cardiolipin synthase (clsA); EC 2.7.8.-
5. acyl-[acp] + Glycerol 3-phosphate => a holo-[acyl-carrier protein] + LPA(18:1(9Z)/0:0); catalysed by Glycerol-3-phosphate acyltransferase (plsB); EC 2.3.1.15
6. LPA(18:1(9Z)/0:0) + 9,10-Methylenetetradecanoyl-CoA => Coenzyme A + PA(18:1(9Z)/15:0cycw5)
7. PA(18:1(9Z)/15:0cycw5) + Cytidine triphosphate + Hydrogen Ion => CDP-DG(18:1(9Z)/15:0cycw5) + Pyrophosphate
8. CDP-DG(18:1(9Z)/15:0cycw5) + L-Serine => Cytidine monophosphate + Hydrogen Ion + PS(18:1(9Z)/15:0cycw5)
9. Hydrogen Ion + PS(18:1(9Z)/15:0cycw5) => PE(18:1(9Z)/15:0cycw5) + Carbon dioxide; catalysed by Phosphatidylserine decarboxylase proenzyme (psd)
10. PG(14:0/15:0cycw5) + PE(18:1(9Z)/15:0cycw5) => Ethanolamine + CL(18:1(9Z)/15:0cycw5/14:0/15:0cycw5)
11. LPA(18:1(9Z)/0:0) + acyl-[acp] => PA(18:1(9Z)/15:0cycw5) + a holo-[acyl-carrier protein]; EC 2.3.1.51
12. Oleoyl-CoA + Glycerol 3-phosphate => Coenzyme A + LPA(18:1(9Z)/0:0); catalysed by Glycerol-3-phosphate acyltransferase (plsB)

## Linked pathways
Glycolysis and Pyruvate Dehydrogenase (SMP0000807) via Dihydroxyacetone phosphate

## References
PMID 17038190, PMID 28767643, PMID 8654980, PMID 10984043, PMID 19047519

Pathway: Phospholipid Biosynthesis CL(18:1(9Z)/15:0cycw5/14:0/15:0cycw5) (SMP0121832, PW123140)